Pathway: Exopolysaccharide biosynthesis - Shigella sp. PIB
KEGG pathway shig00543
Organism: Shigella sp. PIB (Prokaryotes > Bacteria > Enterobacteria > Shigella)
Genes are placed on KEGG's reference pathway by orthology. The organism may not use every step.
Only part of this genome's gene assignments is listed here.
Class: Metabolism > Glycan biosynthesis and metabolism

[Genes]
- cysE (LXH19_00540): serine O-acetyltransferase [K00640; EC 2.3.1.30]
- wecA (LXH19_21970): UDP-GlcNAc:undecaprenyl-phosphate/decaprenyl-phosphate GlcNAc-1-phosphate transferase [K02851; EC 2.7.8.33, 2.7.8.35]
- rffM (LXH19_21915): UDP-N-acetyl-D-mannosaminouronate:lipid I N-acetyl-D-mannosaminouronosyltransferase [K02852; EC 2.4.1.180]
- wcaJ (LXH19_08815): undecaprenyl-phosphate glucose phosphotransferase [K03606; EC 2.7.8.31]
- wcaF (LXH19_08780): putative colanic acid biosynthesis acetyltransferase WcaF [K03818; EC 2.3.1.-]
- wcaB (LXH19_08760): putative colanic acid biosynthesis acetyltransferase WcaB [K03819; EC 2.3.1.-]
- rffT (LXH19_21925): dTDP-N-acetylfucosamine:lipid II N-acetylfucosaminyltransferase [K12582; EC 2.4.1.325]
- wcaE (LXH19_08775): putative colanic acid biosynthesis glycosyltransferase WcaE [K13683; EC 2.4.-.-]
- wcaC (LXH19_08765): putative colanic acid biosynthesis glycosyltransferase WcaC [K13684; EC 2.4.-.-]
- wcaK (LXH19_08825): colanic acid/amylovoran biosynthesis protein WcaK/AmsJ [K16710]
